Biotin metabolism in Salmonella enterica subsp enterica serovar Typhimurium str T000240
Subsystem of AGORA2 Salmonella enterica subsp enterica serovar Typhimurium str T000240, a genome-scale metabolic model of Salmonella enterica subsp enterica serovar Typhimurium str T000240, version 2.01. It holds 19 reactions and 13 genes.

- L-alanine + proton + Pimeloyl-CoA <=> 8-Amino-7-oxononanoate + Carbon dioxide + Coenzyme A in the cytosol. 8-amino-7-oxononanoate synthase (EC 2.3.1.47), no gene assigned. MetaNetX MNXR733.
- 8-Amino-7-oxononanoate + S-Adenosyl-L-methionine <=> S-Adenosyl-4-methylthio-2-oxobutanoate + 7,8-Diaminononanoate in the cytosol. adenosylmethionine-8-amino-7-oxononanoate transaminase (EC 2.6.1.62), encoded by 718274.8.875.peg. MetaNetX MNXR700.
- ATP + Carbon dioxide + 7,8-Diaminononanoate => ADP + Dethiobiotin + 3 proton + hydrogenphosphate in the cytosol. dethiobiotin synthase (EC 6.3.3.3), encoded by 718274.8.1557.peg or 718274.8.879.peg. MetaNetX MNXR1455.
- S-Adenosyl-L-methionine + Dethiobiotin + Sulfur => Biotin + 5-Deoxyadenosine + proton + L-methionine in the cytosol. Biotin synthase (EC 2.8.1.6), encoded by 718274.8.876.peg. MetaNetX MNXR81823.
- Biotin amide + Water <=> Biotin + Ammonium in the cytosol. Biotin-amide amidohydrolase, encoded by AX02_RS01250 or WP_000800210.1.
- d-biotin d-sulfoxide + proton + Nicotinamide adenine dinucleotide - reduced => Biotin + Water + Nicotinamide adenine dinucleotide in the cytosol. Biotin sulfoxide reductase (EC 1.-.-.-), encoded by AX02_RS23505 or WP_000148453.1. MetaNetX MNXR26767.
- d-biotin d-sulfoxide + proton + Nicotinamide adenine dinucleotide phosphate - reduced => Biotin + Water + Nicotinamide adenine dinucleotide phosphate in the cytosol. Biotin sulfoxide reductase (EC 1.-.-.-), encoded by AX02_RS23505 or WP_000148453.1. MetaNetX MNXR26768.
- Holocarboxylase (biotin covalent bound to Lys residue of apoC) + ATP + Bicarbonate => ADP + Carboxybiotin-carboxyl-carrier protein + proton + hydrogenphosphate in the cytosol. biotin-carboxyl-carrier-protein:carbon-dioxide ligase (ADP-forming), encoded by (AX02_RS22105 and unknown gene and AX02_RS01345 and AX02_RS22110) or WP_000815603.1.
- Biocytin + Water => Biotin + L-lysine in the cytosol. Biotinidase (Biotin) (EC 3.5.1.12), encoded by AX02_RS01250 or WP_000800210.1. MetaNetX MNXR96331.
- S-Adenosyl-L-methionine + Malonyl-CoA => S-Adenosyl-L-homocysteine + Malonyl-CoA methyl ester in the cytosol. Malonyl-CoA methyltransferase BioC (EC 2.1.1.197), no gene assigned.
- proton + Malonyl-[acyl-carrier protein] + Malonyl-CoA methyl ester => 3-ketoglutaryl-ACP methyl ester + Carbon dioxide + Coenzyme A in the cytosol. Malonyl-CoA condensation catalyzed by FabH, no gene assigned.
- 3-ketoglutaryl-ACP methyl ester + proton + Nicotinamide adenine dinucleotide phosphate - reduced => 3-hydroxyglutaryl-ACP methyl ester + Nicotinamide adenine dinucleotide phosphate in the cytosol. 3-ketoacyl-ACP-reductase (FabG), no gene assigned.
- 3-hydroxyglutaryl-ACP methyl ester => Enoylglutaryl-ACP methyl ester + Water in the cytosol. 3-hydroxyacyl-ACP-dehydratase (FabZ), no gene assigned.
- Enoylglutaryl-ACP methyl ester + proton + Nicotinamide adenine dinucleotide phosphate - reduced => Glutaryl-ACP methyl ester + Nicotinamide adenine dinucleotide phosphate in the cytosol. Enoyl-ACP-reductase (FabI), no gene assigned.
- Glutaryl-ACP methyl ester + proton + Malonyl-[acyl-carrier protein] => 3-ketopimeloyl-ACP methyl ester + acyl carrier protein + Carbon dioxide in the cytosol. Glutaryl-ACP condensation catalyzed by FabB or FabF, no gene assigned.
- 3-ketopimeloyl-ACP methyl ester + proton + Nicotinamide adenine dinucleotide phosphate - reduced => 3-hydroxypimeloyl-ACP methyl ester + Nicotinamide adenine dinucleotide phosphate in the cytosol. 3-ketoacyl-ACP-reductase (FabG), no gene assigned.
- 3-hydroxypimeloyl-ACP methyl ester => Enoylpimeloyl-ACP methyl ester + Water in the cytosol. 3-hydroxyacyl-ACP-dehydratase (FabZ), no gene assigned.
- Enoylpimeloyl-ACP methyl ester + proton + Nicotinamide adenine dinucleotide phosphate - reduced => Nicotinamide adenine dinucleotide phosphate + Pimeloyl-ACP methyl ester in the cytosol. Enoyl-ACP-reductase (FabI), no gene assigned.
- Water + Pimeloyl-ACP methyl ester => proton + methanol + Pimeloyl-ACP in the cytosol. Cleavage of ester from pimeloyl-ACP methyl ester (BioH) (EC 3.1.1.85), encoded by 718274.8.3711_4.peg.